Transport, biofluid in Homo sapiens (part 16 of 78)
Subsystem of Male whole body metabolic reconstruction, Harvetta. (Digital-Metabolic-Twin-Centre/gpuGEM), a genome-scale metabolic model of Homo sapiens. It holds 19248 reactions and 3 genes.

3627. Cervix_EX_gthrd(e)_[bc]
   Glutathione [extracellular space] <=> Glutathione [bc]

3628. sIEC_EX_gthrd(e)_[bc]
   Glutathione [bc] => Glutathione [extracellular space]

3629. Exchange of Reduced Glutathione (from[e] tocerebrospinal fluid) (Brain_EX_gthrd(e)_[csf])
   Glutathione [extracellular space] <=> Glutathione [csf]

3630. Scord_EX_gthrd(e)_[csf]
   Glutathione [extracellular space] <=> Glutathione [csf]

3631. Exchange of Hydrogen Peroxide (from[e] toblood) (Liver_EX_h2o2(e)_[bc])
   Hydrogen peroxide [extracellular space] <=> Hydrogen peroxide [bc]

3632. Exchange of Hyaluronan (from[e] toblood) (Liver_EX_ha(e)_[bc])
   Hyaluronic acid [extracellular space] <=> Hyaluronic acid [bc]

3633. Exchange of Hyaluronan (frombloodto[e] (Gall_EX_ha(e)_[bc])
   Hyaluronic acid [bc] => Hyaluronic acid [extracellular space]

3634. Exchange of Hyaluronan (frombloodto[e] (Pancreas_EX_ha(e)_[bc])
   Hyaluronic acid [bc] => Hyaluronic acid [extracellular space]

3635. Exchange of Hyaluronan (frombloodto[e] (Kidney_EX_ha(e)_[bc])
   Hyaluronic acid [bc] => Hyaluronic acid [extracellular space]

3636. Kidney_EX_ha(e)_[u]
   Hyaluronic acid [extracellular space] => Hyaluronic acid [compartment u]

3637. Exchange of Hyaluronan (from[e] toblood) (Skin_EX_ha(e)_[bc])
   Hyaluronic acid [extracellular space] <=> Hyaluronic acid [bc]

3638. Exchange of Hyaluronan (from[e] toblood) (Adipocytes_EX_ha(e)_[bc])
   Hyaluronic acid [extracellular space] <=> Hyaluronic acid [bc]

3639. Exchange of Hyaluronan (from[e] toblood) (Retina_EX_ha(e)_[bc])
   Hyaluronic acid [extracellular space] <=> Hyaluronic acid [bc]

3640. Exchange of Hyaluronan (from[e] toblood) (Heart_EX_ha(e)_[bc])
   Hyaluronic acid [extracellular space] <=> Hyaluronic acid [bc]

3641. Exchange of Hyaluronan (from[e] toblood) (Agland_EX_ha(e)_[bc])
   Hyaluronic acid [extracellular space] <=> Hyaluronic acid [bc]

3642. Exchange of Hyaluronan (from[e] toblood) (Urinarybladder_EX_ha(e)_[bc])
   Hyaluronic acid [extracellular space] <=> Hyaluronic acid [bc]

3643. Exchange of Hyaluronan (from[e] toblood) (Thyroidgland_EX_ha(e)_[bc])
   Hyaluronic acid [extracellular space] <=> Hyaluronic acid [bc]

3644. Exchange of Hyaluronan (from[e] toblood) (Pthyroidgland_EX_ha(e)_[bc])
   Hyaluronic acid [extracellular space] <=> Hyaluronic acid [bc]

3645. Exchange of Hyaluronan (from[e] toblood) (Stomach_EX_ha(e)_[bc])
   Hyaluronic acid [extracellular space] <=> Hyaluronic acid [bc]

3646. Exchange of Hyaluronan (from[e] toblood) (Ovary_EX_ha(e)_[bc])
   Hyaluronic acid [extracellular space] <=> Hyaluronic acid [bc]

3647. Exchange of Hyaluronan (from[e] toblood) (Uterus_EX_ha(e)_[bc])
   Hyaluronic acid [extracellular space] <=> Hyaluronic acid [bc]

3648. Exchange of Hyaluronan (from[e] toblood) (Breast_EX_ha(e)_[bc])
   Hyaluronic acid [extracellular space] <=> Hyaluronic acid [bc]

3649. Exchange of Hyaluronan (from[e] toblood) (Cervix_EX_ha(e)_[bc])
   Hyaluronic acid [extracellular space] <=> Hyaluronic acid [bc]

3650. Exchange of Hyaluronan (from[e] toblood) (Bcells_EX_ha(e)_[bc])
   Hyaluronic acid [extracellular space] <=> Hyaluronic acid [bc]

3651. Exchange of Hyaluronan (from[e] toblood) (CD4Tcells_EX_ha(e)_[bc])
   Hyaluronic acid [extracellular space] <=> Hyaluronic acid [bc]

3652. Exchange of Hyaluronan (from[e] toblood) (Nkcells_EX_ha(e)_[bc])
   Hyaluronic acid [extracellular space] <=> Hyaluronic acid [bc]

3653. Exchange of Hyaluronan (from[e] toblood) (Monocyte_EX_ha(e)_[bc])
   Hyaluronic acid [extracellular space] <=> Hyaluronic acid [bc]

3654. Exchange of Hyaluronan (from[e] toblood) (Platelet_EX_ha(e)_[bc])
   Hyaluronic acid [extracellular space] <=> Hyaluronic acid [bc]

3655. Exchange of Hyaluronan (from[e] toblood) (RBC_EX_ha(e)_[bc])
   Hyaluronic acid [extracellular space] <=> Hyaluronic acid [bc]

3656. Exchange of Hyaluronan (from[e] toblood) (Lung_EX_ha(e)_[bc])
   Hyaluronic acid [extracellular space] <=> Hyaluronic acid [bc]

3657. Exchange of Hexadecanoate (N-C16:0) (from[e] toblood) (Liver_EX_hdca(e)_[bc])
   Palmitic acid [extracellular space] <=> Palmitic acid [bc]

3658. Exchange of Hexadecanoate (N-C16:0) (frombloodto[e] (Colon_EX_hdca(e)_[bc])
   Palmitic acid [bc] => Palmitic acid [extracellular space]

3659. Exchange of Hexadecanoate (N-C16:0) (frombloodto[e] (Pancreas_EX_hdca(e)_[bc])
   Palmitic acid [bc] => Palmitic acid [extracellular space]

3660. Exchange of Hexadecanoate (N-C16:0) (frombloodto[e] (Kidney_EX_hdca(e)_[bc])
   Palmitic acid [bc] => Palmitic acid [extracellular space]

3661. Exchange of Hexadecanoate (N-C16:0) (from[e] toblood) (Kidney_EX_hdca(e)_[u])
   Palmitic acid [extracellular space] => Palmitic acid [compartment u]

3662. Exchange of Hexadecanoate (N-C16:0) (from[e] toblood) (Spleen_EX_hdca(e)_[bc])
   Palmitic acid [extracellular space] <=> Palmitic acid [bc]

3663. Exchange of Hexadecanoate (N-C16:0) (from[e] toblood) (Lung_EX_hdca(e)_[bc])
   Palmitic acid [extracellular space] <=> Palmitic acid [bc]

3664. Exchange of Hexadecanoate (N-C16:0) (from[e] toblood) (Muscle_EX_hdca(e)_[bc])
   Palmitic acid [extracellular space] <=> Palmitic acid [bc]

3665. Exchange of Hexadecanoate (N-C16:0) (from[e] toblood) (Skin_EX_hdca(e)_[bc])
   Palmitic acid [extracellular space] <=> Palmitic acid [bc]

3666. Exchange of Hexadecanoate (N-C16:0) (from[e] toblood) (Adipocytes_EX_hdca(e)_[bc])
   Palmitic acid [extracellular space] <=> Palmitic acid [bc]

3667. Exchange of Hexadecanoate (N-C16:0) (from[e] toblood) (Heart_EX_hdca(e)_[bc])
   Palmitic acid [extracellular space] <=> Palmitic acid [bc]

3668. Exchange of Hexadecanoate (N-C16:0) (from[e] toblood) (Agland_EX_hdca(e)_[bc])
   Palmitic acid [extracellular space] <=> Palmitic acid [bc]

3669. Exchange of Hexadecanoate (N-C16:0) (from[e] toblood) (Pthyroidgland_EX_hdca(e)_[bc])
   Palmitic acid [extracellular space] <=> Palmitic acid [bc]

3670. Exchange of Hexadecanoate (N-C16:0) (from[e] toblood) (Stomach_EX_hdca(e)_[bc])
   Palmitic acid [extracellular space] <=> Palmitic acid [bc]

3671. Exchange of Hexadecanoate (N-C16:0) (from[e] toblood) (Ovary_EX_hdca(e)_[bc])
   Palmitic acid [extracellular space] <=> Palmitic acid [bc]

3672. Exchange of Hexadecanoate (N-C16:0) (from[e] toblood) (Bcells_EX_hdca(e)_[bc])
   Palmitic acid [extracellular space] <=> Palmitic acid [bc]

3673. Exchange of Hexadecanoate (N-C16:0) (from[e] toblood) (Nkcells_EX_hdca(e)_[bc])
   Palmitic acid [extracellular space] <=> Palmitic acid [bc]

3674. Exchange of Hexadecanoate (N-C16:0) (from[e] toblood) (Monocyte_EX_hdca(e)_[bc])
   Palmitic acid [extracellular space] <=> Palmitic acid [bc]

3675. Exchange of Hexadecanoate (N-C16:0) (from[e] toblood) (Platelet_EX_hdca(e)_[bc])
   Palmitic acid [extracellular space] <=> Palmitic acid [bc]

3676. Exchange of Hexadecanoate (N-C16:0) (from[e] toblood) (RBC_EX_hdca(e)_[bc])
   Palmitic acid [extracellular space] <=> Palmitic acid [bc]

3677. Palmitate Er ExportFatty Acid Transport via DiffusionTransport of (S)-3-Hydroxydecanoyl Coenzyme A from Mitochondria into the CytosolHydrolysis of Hexadecenoyl Coenzyme A (N-C16:1CoA) to Hexadecanoate (BBB) (BBB_HDCA[CSF]upt)
   Palmitic acid [bc] => Palmitic acid [csf]

3678. Exchange of Hexadecanoate (N-C16:0) (from[e] tocerebrospinal fluid) (Brain_EX_hdca(e)_[csf])
   Palmitic acid [extracellular space] <=> Palmitic acid [csf]

3679. Palmitate Er ExportFatty Acid Transport via DiffusionTransport of (S)-3-Hydroxydecanoyl Coenzyme A from Mitochondria into the CytosolHydrolysis of Hexadecenoyl Coenzyme A (N-C16:1CoA) to Hexadecanoate (BBB) (BBB_HDCA[CSF]exp)
   Palmitic acid [csf] => Palmitic acid [bc]

3680. Exchange of Hexadecanoate (N-C16:0) (from[e] toblood) (Urinarybladder_EX_hdca(e)_[bc])
   Palmitic acid [extracellular space] <=> Palmitic acid [bc]

3681. Exchange of Hexadecanoate (N-C16:0) (from[e] toblood) (Uterus_EX_hdca(e)_[bc])
   Palmitic acid [extracellular space] <=> Palmitic acid [bc]

3682. CD4Tcells_EX_hdca(e)_[bc]
   Palmitic acid [extracellular space] <=> Palmitic acid [bc]

3683. Scord_EX_hdca(e)_[csf]
   Palmitic acid [extracellular space] <=> Palmitic acid [csf]

3684. Exchange of 4, 17 Dihydroxy Estradiol (from[e] toblood) (Liver_EX_hestratriol(e)_[bc])
   4-Hydroxyestradiol [extracellular space] <=> 4-Hydroxyestradiol [bc]

3685. Exchange of 4, 17 Dihydroxy Estradiol (frombloodto[e] (Kidney_EX_hestratriol(e)_[bc])
   4-Hydroxyestradiol [bc] => 4-Hydroxyestradiol [extracellular space]

3686. Exchange of 4, 17 Dihydroxy Estradiol (from[e] toblood) (Kidney_EX_hestratriol(e)_[u])
   4-Hydroxyestradiol [extracellular space] => 4-Hydroxyestradiol [compartment u]

3687. Exchange of 4, 17 Dihydroxy Estradiol (from[e] toblood) (Adipocytes_EX_hestratriol(e)_[bc])
   4-Hydroxyestradiol [extracellular space] <=> 4-Hydroxyestradiol [bc]

3688. Exchange of L-Homoserine (from[e] toblood) (Liver_EX_hom_L(e)_[bc])
   L-Homoserine [extracellular space] <=> L-Homoserine [bc]

3689. Exchange of L-Homoserine (frombloodto[e] (Pancreas_EX_hom_L(e)_[bc])
   L-Homoserine [bc] => L-Homoserine [extracellular space]

3690. Exchange of L-Homoserine (frombloodto[e] (Kidney_EX_hom_L(e)_[bc])
   L-Homoserine [bc] => L-Homoserine [extracellular space]

3691. Exchange of L-Homoserine (from[e] toblood) (Kidney_EX_hom_L(e)_[u])
   L-Homoserine [extracellular space] => L-Homoserine [compartment u]

3692. Exchange of L-Homoserine (from[e] toblood) (Muscle_EX_hom_L(e)_[bc])
   L-Homoserine [extracellular space] <=> L-Homoserine [bc]

3693. Exchange of L-Homoserine (from[e] toblood) (Retina_EX_hom_L(e)_[bc])
   L-Homoserine [extracellular space] <=> L-Homoserine [bc]

3694. Exchange of L-Homoserine (from[e] toblood) (Heart_EX_hom_L(e)_[bc])
   L-Homoserine [extracellular space] <=> L-Homoserine [bc]

3695. Exchange of L-Homoserine (from[e] toblood) (Ovary_EX_hom_L(e)_[bc])
   L-Homoserine [extracellular space] <=> L-Homoserine [bc]

3696. Colon_EX_hom_L(e)_[bc]
   L-Homoserine [bc] => L-Homoserine [extracellular space]

3697. Spleen_EX_hom_L(e)_[bc]
   L-Homoserine [bc] => L-Homoserine [extracellular space]

3698. Lung_EX_hom_L(e)_[bc]
   L-Homoserine [extracellular space] <=> L-Homoserine [bc]

3699. Urinarybladder_EX_hom_L(e)_[bc]
   L-Homoserine [extracellular space] <=> L-Homoserine [bc]

3700. Monocyte_EX_hom_L(e)_[bc]
   L-Homoserine [extracellular space] <=> L-Homoserine [bc]

3701. Skin_EX_hom_L(e)_[bc]
   L-Homoserine [extracellular space] <=> L-Homoserine [bc]

3702. Stomach_EX_hom_L(e)_[bc]
   L-Homoserine [extracellular space] <=> L-Homoserine [bc]

3703. sIEC_EX_hom_L(e)_[bc]
   L-Homoserine [bc] => L-Homoserine [extracellular space]

3704. BBB_HOM_L[CSF]upt
   L-Homoserine [bc] => L-Homoserine [csf]

3705. Brain_EX_hom_L(e)_[csf]
   L-Homoserine [extracellular space] <=> L-Homoserine [csf]

3706. BBB_HOM_L[CSF]exp
   L-Homoserine [csf] => L-Homoserine [bc]

3707. Adipocytes_EX_hom_L(e)_[bc]
   L-Homoserine [extracellular space] <=> L-Homoserine [bc]

3708. Gall_EX_hom_L(e)_[bc]
   L-Homoserine [bc] => L-Homoserine [extracellular space]

3709. Agland_EX_hom_L(e)_[bc]
   L-Homoserine [extracellular space] <=> L-Homoserine [bc]

3710. Thyroidgland_EX_hom_L(e)_[bc]
   L-Homoserine [extracellular space] <=> L-Homoserine [bc]

3711. Pthyroidgland_EX_hom_L(e)_[bc]
   L-Homoserine [extracellular space] <=> L-Homoserine [bc]

3712. Uterus_EX_hom_L(e)_[bc]
   L-Homoserine [extracellular space] <=> L-Homoserine [bc]

3713. Breast_EX_hom_L(e)_[bc]
   L-Homoserine [extracellular space] <=> L-Homoserine [bc]

3714. Cervix_EX_hom_L(e)_[bc]
   L-Homoserine [extracellular space] <=> L-Homoserine [bc]

3715. Bcells_EX_hom_L(e)_[bc]
   L-Homoserine [extracellular space] <=> L-Homoserine [bc]

3716. CD4Tcells_EX_hom_L(e)_[bc]
   L-Homoserine [extracellular space] <=> L-Homoserine [bc]

3717. Nkcells_EX_hom_L(e)_[bc]
   L-Homoserine [extracellular space] <=> L-Homoserine [bc]

3718. Platelet_EX_hom_L(e)_[bc]
   L-Homoserine [extracellular space] <=> L-Homoserine [bc]

3719. RBC_EX_hom_L(e)_[bc]
   L-Homoserine [extracellular space] <=> L-Homoserine [bc]

3720. Scord_EX_hom_L(e)_[csf]
   L-Homoserine [extracellular space] <=> L-Homoserine [csf]

3721. Exchange of Heparan Sulfate Proteoglycan (from[e] toblood) (Liver_EX_hspg(e)_[bc])
   Heparan Sulfate Proteoglycan [extracellular space] <=> Heparan Sulfate Proteoglycan [bc]

3722. Exchange of Heparan Sulfate Proteoglycan (frombloodto[e] (Pancreas_EX_hspg(e)_[bc])
   Heparan Sulfate Proteoglycan [bc] => Heparan Sulfate Proteoglycan [extracellular space]

3723. Exchange of Heparan Sulfate Proteoglycan (frombloodto[e] (Kidney_EX_hspg(e)_[bc])
   Heparan Sulfate Proteoglycan [bc] => Heparan Sulfate Proteoglycan [extracellular space]

3724. Kidney_EX_hspg(e)_[u]
   Heparan Sulfate Proteoglycan [extracellular space] => Heparan Sulfate Proteoglycan [compartment u]

3725. Exchange of Heparan Sulfate Proteoglycan (from[e] toblood) (Spleen_EX_hspg(e)_[bc])
   Heparan Sulfate Proteoglycan [extracellular space] <=> Heparan Sulfate Proteoglycan [bc]

3726. Heparan Sulfate Transport, Golgi to ExtracellularHeparan Sulfate Transport, Extracellular to Lysosome (BBB) (BBB_HSPG[CSF]upt)
   Heparan Sulfate Proteoglycan [bc] => Heparan Sulfate Proteoglycan [csf]

3727. Exchange of Heparan Sulfate Proteoglycan (from[e] tocerebrospinal fluid) (Brain_EX_hspg(e)_[csf])
   Heparan Sulfate Proteoglycan [extracellular space] <=> Heparan Sulfate Proteoglycan [csf]

3728. Scord_EX_hspg(e)_[csf]
   Heparan Sulfate Proteoglycan [extracellular space] <=> Heparan Sulfate Proteoglycan [csf]

3729. Heparan Sulfate Transport, Golgi to ExtracellularHeparan Sulfate Transport, Extracellular to Lysosome (BBB) (BBB_HSPG[CSF]exp)
   Heparan Sulfate Proteoglycan [csf] => Heparan Sulfate Proteoglycan [bc]

3730. Exchange of Heparan Sulfate Proteoglycan (from[e] toblood) (Lung_EX_hspg(e)_[bc])
   Heparan Sulfate Proteoglycan [extracellular space] <=> Heparan Sulfate Proteoglycan [bc]

3731. Exchange of Heparan Sulfate Proteoglycan (from[e] toblood) (Muscle_EX_hspg(e)_[bc])
   Heparan Sulfate Proteoglycan [extracellular space] <=> Heparan Sulfate Proteoglycan [bc]

3732. Exchange of Heparan Sulfate Proteoglycan (from[e] toblood) (Skin_EX_hspg(e)_[bc])
   Heparan Sulfate Proteoglycan [extracellular space] <=> Heparan Sulfate Proteoglycan [bc]

3733. Exchange of Heparan Sulfate Proteoglycan (from[e] toblood) (Adipocytes_EX_hspg(e)_[bc])
   Heparan Sulfate Proteoglycan [extracellular space] <=> Heparan Sulfate Proteoglycan [bc]

3734. Exchange of Heparan Sulfate Proteoglycan (from[e] toblood) (Retina_EX_hspg(e)_[bc])
   Heparan Sulfate Proteoglycan [extracellular space] <=> Heparan Sulfate Proteoglycan [bc]

3735. Exchange of Heparan Sulfate Proteoglycan (from[e] toblood) (Heart_EX_hspg(e)_[bc])
   Heparan Sulfate Proteoglycan [extracellular space] <=> Heparan Sulfate Proteoglycan [bc]

3736. Exchange of Heparan Sulfate Proteoglycan (from[e] toblood) (Agland_EX_hspg(e)_[bc])
   Heparan Sulfate Proteoglycan [extracellular space] <=> Heparan Sulfate Proteoglycan [bc]

3737. Exchange of Heparan Sulfate Proteoglycan (from[e] toblood) (Urinarybladder_EX_hspg(e)_[bc])
   Heparan Sulfate Proteoglycan [extracellular space] <=> Heparan Sulfate Proteoglycan [bc]

3738. Exchange of Heparan Sulfate Proteoglycan (from[e] toblood) (Thyroidgland_EX_hspg(e)_[bc])
   Heparan Sulfate Proteoglycan [extracellular space] <=> Heparan Sulfate Proteoglycan [bc]

3739. Exchange of Heparan Sulfate Proteoglycan (from[e] toblood) (Pthyroidgland_EX_hspg(e)_[bc])
   Heparan Sulfate Proteoglycan [extracellular space] <=> Heparan Sulfate Proteoglycan [bc]

3740. Exchange of Heparan Sulfate Proteoglycan (from[e] toblood) (Stomach_EX_hspg(e)_[bc])
   Heparan Sulfate Proteoglycan [extracellular space] <=> Heparan Sulfate Proteoglycan [bc]

3741. Exchange of Heparan Sulfate Proteoglycan (from[e] toblood) (Ovary_EX_hspg(e)_[bc])
   Heparan Sulfate Proteoglycan [extracellular space] <=> Heparan Sulfate Proteoglycan [bc]

3742. Exchange of Heparan Sulfate Proteoglycan (from[e] toblood) (Uterus_EX_hspg(e)_[bc])
   Heparan Sulfate Proteoglycan [extracellular space] <=> Heparan Sulfate Proteoglycan [bc]

3743. Exchange of Heparan Sulfate Proteoglycan (from[e] toblood) (Breast_EX_hspg(e)_[bc])
   Heparan Sulfate Proteoglycan [extracellular space] <=> Heparan Sulfate Proteoglycan [bc]

3744. Exchange of Heparan Sulfate Proteoglycan (from[e] toblood) (Cervix_EX_hspg(e)_[bc])
   Heparan Sulfate Proteoglycan [extracellular space] <=> Heparan Sulfate Proteoglycan [bc]

3745. Exchange of Heparan Sulfate Proteoglycan (from[e] toblood) (Bcells_EX_hspg(e)_[bc])
   Heparan Sulfate Proteoglycan [extracellular space] <=> Heparan Sulfate Proteoglycan [bc]

3746. Exchange of Heparan Sulfate Proteoglycan (from[e] toblood) (CD4Tcells_EX_hspg(e)_[bc])
   Heparan Sulfate Proteoglycan [extracellular space] <=> Heparan Sulfate Proteoglycan [bc]

3747. Exchange of Heparan Sulfate Proteoglycan (from[e] toblood) (Nkcells_EX_hspg(e)_[bc])
   Heparan Sulfate Proteoglycan [extracellular space] <=> Heparan Sulfate Proteoglycan [bc]

3748. Exchange of Heparan Sulfate Proteoglycan (from[e] toblood) (Monocyte_EX_hspg(e)_[bc])
   Heparan Sulfate Proteoglycan [extracellular space] <=> Heparan Sulfate Proteoglycan [bc]

3749. Exchange of Heparan Sulfate Proteoglycan (from[e] toblood) (Platelet_EX_hspg(e)_[bc])
   Heparan Sulfate Proteoglycan [extracellular space] <=> Heparan Sulfate Proteoglycan [bc]

3750. Exchange of IMP (from[e] toblood) (Liver_EX_imp(e)_[bc])
   Inosinic acid [extracellular space] <=> Inosinic acid [bc]

3751. Exchange of IMP (frombloodto[e] (Colon_EX_imp(e)_[bc])
   Inosinic acid [bc] => Inosinic acid [extracellular space]

3752. Exchange of IMP (frombloodto[e] (Pancreas_EX_imp(e)_[bc])
   Inosinic acid [bc] => Inosinic acid [extracellular space]

3753. Exchange of IMP (from[e] toblood) (Lung_EX_imp(e)_[bc])
   Inosinic acid [extracellular space] <=> Inosinic acid [bc]

3754. Exchange of IMP (from[e] toblood) (Skin_EX_imp(e)_[bc])
   Inosinic acid [extracellular space] <=> Inosinic acid [bc]

3755. Exchange of IMP (from[e] toblood) (Adipocytes_EX_imp(e)_[bc])
   Inosinic acid [extracellular space] <=> Inosinic acid [bc]

3756. Exchange of IMP (from[e] toblood) (Retina_EX_imp(e)_[bc])
   Inosinic acid [extracellular space] <=> Inosinic acid [bc]

3757. Exchange of IMP (from[e] toblood) (Heart_EX_imp(e)_[bc])
   Inosinic acid [extracellular space] <=> Inosinic acid [bc]

3758. Exchange of IMP (from[e] toblood) (Urinarybladder_EX_imp(e)_[bc])
   Inosinic acid [extracellular space] <=> Inosinic acid [bc]

3759. Exchange of IMP (from[e] toblood) (Thyroidgland_EX_imp(e)_[bc])
   Inosinic acid [extracellular space] <=> Inosinic acid [bc]

3760. Exchange of IMP (from[e] toblood) (Pthyroidgland_EX_imp(e)_[bc])
   Inosinic acid [extracellular space] <=> Inosinic acid [bc]

3761. Exchange of IMP (from[e] toblood) (Stomach_EX_imp(e)_[bc])
   Inosinic acid [extracellular space] <=> Inosinic acid [bc]

3762. Exchange of IMP (from[e] toblood) (Ovary_EX_imp(e)_[bc])
   Inosinic acid [extracellular space] <=> Inosinic acid [bc]

3763. Exchange of IMP (from[e] toblood) (Uterus_EX_imp(e)_[bc])
   Inosinic acid [extracellular space] <=> Inosinic acid [bc]

3764. Exchange of IMP (from[e] toblood) (Breast_EX_imp(e)_[bc])
   Inosinic acid [extracellular space] <=> Inosinic acid [bc]

3765. Exchange of IMP (from[e] toblood) (Cervix_EX_imp(e)_[bc])
   Inosinic acid [extracellular space] <=> Inosinic acid [bc]

3766. Exchange of IMP (from[e] toblood) (Bcells_EX_imp(e)_[bc])
   Inosinic acid [extracellular space] <=> Inosinic acid [bc]

3767. Exchange of IMP (from[e] toblood) (CD4Tcells_EX_imp(e)_[bc])
   Inosinic acid [extracellular space] <=> Inosinic acid [bc]

3768. Exchange of IMP (from[e] toblood) (Nkcells_EX_imp(e)_[bc])
   Inosinic acid [extracellular space] <=> Inosinic acid [bc]

3769. Exchange of IMP (from[e] toblood) (Monocyte_EX_imp(e)_[bc])
   Inosinic acid [extracellular space] <=> Inosinic acid [bc]

3770. Exchange of IMP (from[e] toblood) (Platelet_EX_imp(e)_[bc])
   Inosinic acid [extracellular space] <=> Inosinic acid [bc]

3771. Kidney_EX_imp(e)_[bc]
   Inosinic acid [bc] => Inosinic acid [extracellular space]

3772. Kidney_EX_imp(e)_[u]
   Inosinic acid [extracellular space] => Inosinic acid [compartment u]

3773. Transport of IMPIMP DehydrogenaseIMP Cyclohydrolase (BBB) (BBB_IMP[CSF]upt)
   Inosinic acid [bc] => Inosinic acid [csf]

3774. Exchange of IMP (from[e] tocerebrospinal fluid) (Brain_EX_imp(e)_[csf])
   Inosinic acid [extracellular space] <=> Inosinic acid [csf]

3775. Transport of IMPIMP DehydrogenaseIMP Cyclohydrolase (BBB) (BBB_IMP[CSF]exp)
   Inosinic acid [csf] => Inosinic acid [bc]

3776. Scord_EX_imp(e)_[csf]
   Inosinic acid [extracellular space] <=> Inosinic acid [csf]

3777. Exchange of Myo-Inositol (from[e] toblood) (Liver_EX_inost(e)_[bc])
   myo-Inositol [extracellular space] <=> myo-Inositol [bc]

3778. Exchange of Myo-Inositol (frombloodto[e] (Gall_EX_inost(e)_[bc])
   myo-Inositol [bc] => myo-Inositol [extracellular space]

3779. Exchange of Myo-Inositol (frombloodto[e] (Pancreas_EX_inost(e)_[bc])
   myo-Inositol [bc] => myo-Inositol [extracellular space]

3780. Exchange of Myo-Inositol (from[e] toblood) (Spleen_EX_inost(e)_[bc])
   myo-Inositol [extracellular space] <=> myo-Inositol [bc]

3781. Exchange of Myo-Inositol (from[e] toblood) (Lung_EX_inost(e)_[bc])
   myo-Inositol [extracellular space] <=> myo-Inositol [bc]

3782. Exchange of Myo-Inositol (from[e] toblood) (Muscle_EX_inost(e)_[bc])
   myo-Inositol [extracellular space] <=> myo-Inositol [bc]

3783. Exchange of Myo-Inositol (from[e] toblood) (Skin_EX_inost(e)_[bc])
   myo-Inositol [extracellular space] <=> myo-Inositol [bc]

3784. Exchange of Myo-Inositol (from[e] toblood) (Adipocytes_EX_inost(e)_[bc])
   myo-Inositol [extracellular space] <=> myo-Inositol [bc]

3785. Exchange of Myo-Inositol (from[e] toblood) (Retina_EX_inost(e)_[bc])
   myo-Inositol [extracellular space] <=> myo-Inositol [bc]

3786. Exchange of Myo-Inositol (from[e] toblood) (Heart_EX_inost(e)_[bc])
   myo-Inositol [extracellular space] <=> myo-Inositol [bc]

3787. Exchange of Myo-Inositol (from[e] toblood) (Agland_EX_inost(e)_[bc])
   myo-Inositol [extracellular space] <=> myo-Inositol [bc]

3788. Exchange of Myo-Inositol (from[e] toblood) (Urinarybladder_EX_inost(e)_[bc])
   myo-Inositol [extracellular space] <=> myo-Inositol [bc]

3789. Exchange of Myo-Inositol (from[e] toblood) (Thyroidgland_EX_inost(e)_[bc])
   myo-Inositol [extracellular space] <=> myo-Inositol [bc]

3790. Exchange of Myo-Inositol (from[e] toblood) (Pthyroidgland_EX_inost(e)_[bc])
   myo-Inositol [extracellular space] <=> myo-Inositol [bc]

3791. Exchange of Myo-Inositol (from[e] toblood) (Stomach_EX_inost(e)_[bc])
   myo-Inositol [extracellular space] <=> myo-Inositol [bc]

3792. Exchange of Myo-Inositol (from[e] toblood) (Ovary_EX_inost(e)_[bc])
   myo-Inositol [extracellular space] <=> myo-Inositol [bc]

3793. Exchange of Myo-Inositol (from[e] toblood) (Uterus_EX_inost(e)_[bc])
   myo-Inositol [extracellular space] <=> myo-Inositol [bc]

3794. Exchange of Myo-Inositol (from[e] toblood) (Breast_EX_inost(e)_[bc])
   myo-Inositol [extracellular space] <=> myo-Inositol [bc]

3795. Exchange of Myo-Inositol (from[e] toblood) (Cervix_EX_inost(e)_[bc])
   myo-Inositol [extracellular space] <=> myo-Inositol [bc]

3796. Exchange of Myo-Inositol (from[e] toblood) (Bcells_EX_inost(e)_[bc])
   myo-Inositol [extracellular space] <=> myo-Inositol [bc]

3797. Exchange of Myo-Inositol (from[e] toblood) (CD4Tcells_EX_inost(e)_[bc])
   myo-Inositol [extracellular space] <=> myo-Inositol [bc]

3798. Exchange of Myo-Inositol (from[e] toblood) (Nkcells_EX_inost(e)_[bc])
   myo-Inositol [extracellular space] <=> myo-Inositol [bc]

3799. Exchange of Myo-Inositol (from[e] toblood) (Monocyte_EX_inost(e)_[bc])
   myo-Inositol [extracellular space] <=> myo-Inositol [bc]

3800. Exchange of Myo-Inositol (from[e] toblood) (Platelet_EX_inost(e)_[bc])
   myo-Inositol [extracellular space] <=> myo-Inositol [bc]

3801. Kidney_EX_inost(e)_[bc]
   myo-Inositol [bc] => myo-Inositol [extracellular space]

3802. Exchange of Myo-Inositol (from[e] toblood) (Kidney_EX_inost(e)_[u])
   myo-Inositol [extracellular space] => myo-Inositol [compartment u]

3803. Inositol Oxygenase (BBB) (BBB_INOST[CSF]upt)
   myo-Inositol [bc] => myo-Inositol [csf]

3804. Exchange of Myo-Inositol (from[e] tocerebrospinal fluid) (Brain_EX_inost(e)_[csf])
   myo-Inositol [extracellular space] <=> myo-Inositol [csf]

3805. Inositol Oxygenase (BBB) (BBB_INOST[CSF]exp)
   myo-Inositol [csf] => myo-Inositol [bc]

3806. Exchange of Myo-Inositol (from[e] toblood) (RBC_EX_inost(e)_[bc])
   myo-Inositol [extracellular space] <=> myo-Inositol [bc]

3807. Colon_EX_inost(e)_[bc]
   myo-Inositol [bc] => myo-Inositol [extracellular space]

3808. Scord_EX_inost(e)_[csf]
   myo-Inositol [extracellular space] <=> myo-Inositol [csf]

3809. Exchange of Keratan Sulfate Ii (Core 4-Linked) (from[e] toblood) (Liver_EX_ksii_core4(e)_[bc])
   Keratan Sulfate Ii (Core 4-Linked) [extracellular space] <=> Keratan Sulfate Ii (Core 4-Linked) [bc]

3810. Exchange of Keratan Sulfate Ii (Core 4-Linked) (from[e] toblood) (Bcells_EX_ksii_core4(e)_[bc])
   Keratan Sulfate Ii (Core 4-Linked) [extracellular space] <=> Keratan Sulfate Ii (Core 4-Linked) [bc]

3811. Exchange of Keratan Sulfate Ii (Core 4-Linked) (from[e] toblood) (Platelet_EX_ksii_core4(e)_[bc])
   Keratan Sulfate Ii (Core 4-Linked) [extracellular space] <=> Keratan Sulfate Ii (Core 4-Linked) [bc]

3812. Kidney_EX_ksii_core4(e)_[bc]
   Keratan Sulfate Ii (Core 4-Linked) [bc] => Keratan Sulfate Ii (Core 4-Linked) [extracellular space]

3813. Kidney_EX_ksii_core4(e)_[u]
   Keratan Sulfate Ii (Core 4-Linked) [extracellular space] => Keratan Sulfate Ii (Core 4-Linked) [compartment u]

3814. Exchange of Keratan Sulfate Ii (Core 4-Linked) (from[e] toblood) (Agland_EX_ksii_core4(e)_[bc])
   Keratan Sulfate Ii (Core 4-Linked) [extracellular space] <=> Keratan Sulfate Ii (Core 4-Linked) [bc]

3815. Exchange of Leukotriene A4 (from[e] toblood) (Liver_EX_leuktrA4(e)_[bc])
   Leukotriene A4 [extracellular space] <=> Leukotriene A4 [bc]

3816. Exchange of Leukotriene A4 (frombloodto[e] (Colon_EX_leuktrA4(e)_[bc])
   Leukotriene A4 [bc] => Leukotriene A4 [extracellular space]

3817. Exchange of Leukotriene A4 (frombloodto[e] (Gall_EX_leuktrA4(e)_[bc])
   Leukotriene A4 [bc] => Leukotriene A4 [extracellular space]

3818. Exchange of Leukotriene A4 (frombloodto[e] (Pancreas_EX_leuktrA4(e)_[bc])
   Leukotriene A4 [bc] => Leukotriene A4 [extracellular space]

3819. Exchange of Leukotriene A4 (from[e] toblood) (Spleen_EX_leuktrA4(e)_[bc])
   Leukotriene A4 [extracellular space] <=> Leukotriene A4 [bc]

3820. Exchange of Leukotriene A4 (from[e] toblood) (Lung_EX_leuktrA4(e)_[bc])
   Leukotriene A4 [extracellular space] <=> Leukotriene A4 [bc]

3821. Exchange of Leukotriene A4 (from[e] toblood) (Skin_EX_leuktrA4(e)_[bc])
   Leukotriene A4 [extracellular space] <=> Leukotriene A4 [bc]

3822. Exchange of Leukotriene A4 (from[e] toblood) (Adipocytes_EX_leuktrA4(e)_[bc])
   Leukotriene A4 [extracellular space] <=> Leukotriene A4 [bc]

3823. Exchange of Leukotriene A4 (from[e] toblood) (Retina_EX_leuktrA4(e)_[bc])
   Leukotriene A4 [extracellular space] <=> Leukotriene A4 [bc]

3824. Exchange of Leukotriene A4 (from[e] toblood) (Heart_EX_leuktrA4(e)_[bc])
   Leukotriene A4 [extracellular space] <=> Leukotriene A4 [bc]

3825. Exchange of Leukotriene A4 (from[e] toblood) (Agland_EX_leuktrA4(e)_[bc])
   Leukotriene A4 [extracellular space] <=> Leukotriene A4 [bc]

3826. Exchange of Leukotriene A4 (from[e] toblood) (Urinarybladder_EX_leuktrA4(e)_[bc])
   Leukotriene A4 [extracellular space] <=> Leukotriene A4 [bc]

3827. Exchange of Leukotriene A4 (from[e] toblood) (Thyroidgland_EX_leuktrA4(e)_[bc])
   Leukotriene A4 [extracellular space] <=> Leukotriene A4 [bc]

3828. Exchange of Leukotriene A4 (from[e] toblood) (Pthyroidgland_EX_leuktrA4(e)_[bc])
   Leukotriene A4 [extracellular space] <=> Leukotriene A4 [bc]

3829. Exchange of Leukotriene A4 (from[e] toblood) (Stomach_EX_leuktrA4(e)_[bc])
   Leukotriene A4 [extracellular space] <=> Leukotriene A4 [bc]

3830. Exchange of Leukotriene A4 (from[e] toblood) (Ovary_EX_leuktrA4(e)_[bc])
   Leukotriene A4 [extracellular space] <=> Leukotriene A4 [bc]

3831. Exchange of Leukotriene A4 (from[e] toblood) (Uterus_EX_leuktrA4(e)_[bc])
   Leukotriene A4 [extracellular space] <=> Leukotriene A4 [bc]

3832. Exchange of Leukotriene A4 (from[e] toblood) (Breast_EX_leuktrA4(e)_[bc])
   Leukotriene A4 [extracellular space] <=> Leukotriene A4 [bc]

3833. Exchange of Leukotriene A4 (from[e] toblood) (Cervix_EX_leuktrA4(e)_[bc])
   Leukotriene A4 [extracellular space] <=> Leukotriene A4 [bc]

3834. Exchange of Leukotriene A4 (from[e] toblood) (Bcells_EX_leuktrA4(e)_[bc])
   Leukotriene A4 [extracellular space] <=> Leukotriene A4 [bc]

3835. Exchange of Leukotriene A4 (from[e] toblood) (CD4Tcells_EX_leuktrA4(e)_[bc])
   Leukotriene A4 [extracellular space] <=> Leukotriene A4 [bc]

3836. Exchange of Leukotriene A4 (from[e] toblood) (Nkcells_EX_leuktrA4(e)_[bc])
   Leukotriene A4 [extracellular space] <=> Leukotriene A4 [bc]

3837. Exchange of Leukotriene A4 (from[e] toblood) (Monocyte_EX_leuktrA4(e)_[bc])
   Leukotriene A4 [extracellular space] <=> Leukotriene A4 [bc]

3838. Exchange of Leukotriene A4 (from[e] toblood) (Platelet_EX_leuktrA4(e)_[bc])
   Leukotriene A4 [extracellular space] <=> Leukotriene A4 [bc]

3839. Exchange of Leukotriene A4 (from[e] toblood) (RBC_EX_leuktrA4(e)_[bc])
   Leukotriene A4 [extracellular space] <=> Leukotriene A4 [bc]

3840. Kidney_EX_leuktrA4(e)_[bc]
   Leukotriene A4 [bc] => Leukotriene A4 [extracellular space]

3841. Kidney_EX_leuktrA4(e)_[u]
   Leukotriene A4 [extracellular space] => Leukotriene A4 [compartment u]

3842. Transport of Leukotriene A4Transport of Leukotriene Intracellular (BBB) (BBB_LEUKTRA4[CSF]upt)
   Leukotriene A4 [bc] => Leukotriene A4 [csf]

3843. Transport of Leukotriene A4Transport of Leukotriene Intracellular (BBB) (BBB_LEUKTRA4[CSF]exp)
   Leukotriene A4 [csf] => Leukotriene A4 [bc]

3844. Exchange of Leukotriene A4 (from[e] tocerebrospinal fluid) (Brain_EX_leuktrA4(e)_[csf])
   Leukotriene A4 [extracellular space] <=> Leukotriene A4 [csf]

3845. Scord_EX_leuktrA4(e)_[csf]
   Leukotriene A4 [extracellular space] <=> Leukotriene A4 [csf]

3846. Exchange of Leukotriene C4 (from[e] toblood) (Liver_EX_leuktrC4(e)_[bc])
   Leukotriene C4 [extracellular space] <=> Leukotriene C4 [bc]

3847. Exchange of Leukotriene C4 (from[e] toblood) (Uterus_EX_leuktrC4(e)_[bc])
   Leukotriene C4 [extracellular space] <=> Leukotriene C4 [bc]

3848. Exchange of Leukotriene C4 (from[e] toblood) (RBC_EX_leuktrC4(e)_[bc])
   Leukotriene C4 [extracellular space] <=> Leukotriene C4 [bc]

3849. Kidney_EX_leuktrC4(e)_[bc]
   Leukotriene C4 [bc] => Leukotriene C4 [extracellular space]

3850. Kidney_EX_leuktrC4(e)_[u]
   Leukotriene C4 [extracellular space] => Leukotriene C4 [compartment u]

3851. Exchange of Leukotriene C4 (from[e] toblood) (Spleen_EX_leuktrC4(e)_[bc])
   Leukotriene C4 [extracellular space] <=> Leukotriene C4 [bc]

3852. Agland_EX_leuktrC4(e)_[bc]
   Leukotriene C4 [extracellular space] <=> Leukotriene C4 [bc]

3853. Pthyroidgland_EX_leuktrC4(e)_[bc]
   Leukotriene C4 [extracellular space] <=> Leukotriene C4 [bc]

3854. Ovary_EX_leuktrC4(e)_[bc]
   Leukotriene C4 [extracellular space] <=> Leukotriene C4 [bc]

3855. Urinarybladder_EX_leuktrC4(e)_[bc]
   Leukotriene C4 [extracellular space] <=> Leukotriene C4 [bc]

3856. Exchange of Leukotriene D4 (from[e] toblood) (Liver_EX_leuktrD4(e)_[bc])
   Leukotriene D4 [extracellular space] <=> Leukotriene D4 [bc]

3857. Exchange of Leukotriene D4 (frombloodto[e] (Colon_EX_leuktrD4(e)_[bc])
   Leukotriene D4 [bc] => Leukotriene D4 [extracellular space]

3858. Exchange of Leukotriene D4 (from[e] toblood) (Skin_EX_leuktrD4(e)_[bc])
   Leukotriene D4 [extracellular space] <=> Leukotriene D4 [bc]

3859. Exchange of Leukotriene D4 (from[e] toblood) (Agland_EX_leuktrD4(e)_[bc])
   Leukotriene D4 [extracellular space] <=> Leukotriene D4 [bc]

3860. Exchange of Leukotriene D4 (from[e] toblood) (Pthyroidgland_EX_leuktrD4(e)_[bc])
   Leukotriene D4 [extracellular space] <=> Leukotriene D4 [bc]

3861. Exchange of Leukotriene D4 (from[e] toblood) (Ovary_EX_leuktrD4(e)_[bc])
   Leukotriene D4 [extracellular space] <=> Leukotriene D4 [bc]

3862. Exchange of Leukotriene D4 (from[e] toblood) (Bcells_EX_leuktrD4(e)_[bc])
   Leukotriene D4 [extracellular space] <=> Leukotriene D4 [bc]

3863. Kidney_EX_leuktrD4(e)_[bc]
   Leukotriene D4 [bc] => Leukotriene D4 [extracellular space]

3864. Kidney_EX_leuktrD4(e)_[u]
   Leukotriene D4 [extracellular space] => Leukotriene D4 [compartment u]

3865. Exchange of Leukotriene D4 (from[e] toblood) (Heart_EX_leuktrD4(e)_[bc])
   Leukotriene D4 [extracellular space] <=> Leukotriene D4 [bc]

3866. Exchange of Leukotriene D4 (from[e] toblood) (Urinarybladder_EX_leuktrD4(e)_[bc])
   Leukotriene D4 [extracellular space] <=> Leukotriene D4 [bc]

3867. Exchange of Leukotriene D4 (from[e] toblood) (Stomach_EX_leuktrD4(e)_[bc])
   Leukotriene D4 [extracellular space] <=> Leukotriene D4 [bc]

3868. Exchange of Leukotriene D4 (from[e] toblood) (Monocyte_EX_leuktrD4(e)_[bc])
   Leukotriene D4 [extracellular space] <=> Leukotriene D4 [bc]

3869. Exchange of Leukotriene D4 (from[e] toblood) (Platelet_EX_leuktrD4(e)_[bc])
   Leukotriene D4 [extracellular space] <=> Leukotriene D4 [bc]

3870. Exchange of Leukotriene E4 (from[e] toblood) (Liver_EX_leuktrE4(e)_[bc])
   Leukotriene E4 [extracellular space] <=> Leukotriene E4 [bc]

3871. Exchange of Leukotriene E4 (frombloodto[e] (Kidney_EX_leuktrE4(e)_[bc])
   Leukotriene E4 [bc] => Leukotriene E4 [extracellular space]

3872. Exchange of Leukotriene E4 (from[e] toblood) (Kidney_EX_leuktrE4(e)_[u])
   Leukotriene E4 [extracellular space] => Leukotriene E4 [compartment u]

3873. Transport of Leukotriene E4 (BBB) (BBB_LEUKTRE4[CSF]upt)
   Leukotriene E4 [bc] => Leukotriene E4 [csf]

3874. Exchange of Leukotriene E4 (from[e] tocerebrospinal fluid) (Brain_EX_leuktrE4(e)_[csf])
   Leukotriene E4 [extracellular space] <=> Leukotriene E4 [csf]

3875. Scord_EX_leuktrE4(e)_[csf]
   Leukotriene E4 [extracellular space] <=> Leukotriene E4 [csf]

3876. Transport of Leukotriene E4 (BBB) (BBB_LEUKTRE4[CSF]exp)
   Leukotriene E4 [csf] => Leukotriene E4 [bc]

3877. Exchange of Leukotriene E4 (from[e] toblood) (Lung_EX_leuktrE4(e)_[bc])
   Leukotriene E4 [extracellular space] <=> Leukotriene E4 [bc]

3878. Exchange of Leukotriene E4 (from[e] toblood) (Retina_EX_leuktrE4(e)_[bc])
   Leukotriene E4 [extracellular space] <=> Leukotriene E4 [bc]

3879. Exchange of Leukotriene E4 (from[e] toblood) (Heart_EX_leuktrE4(e)_[bc])
   Leukotriene E4 [extracellular space] <=> Leukotriene E4 [bc]

3880. Exchange of Leukotriene E4 (from[e] toblood) (Urinarybladder_EX_leuktrE4(e)_[bc])
   Leukotriene E4 [extracellular space] <=> Leukotriene E4 [bc]

3881. Exchange of Leukotriene E4 (from[e] toblood) (Stomach_EX_leuktrE4(e)_[bc])
   Leukotriene E4 [extracellular space] <=> Leukotriene E4 [bc]

3882. Exchange of Leukotriene E4 (from[e] toblood) (Uterus_EX_leuktrE4(e)_[bc])
   Leukotriene E4 [extracellular space] <=> Leukotriene E4 [bc]

3883. Exchange of Leukotriene E4 (from[e] toblood) (Bcells_EX_leuktrE4(e)_[bc])
   Leukotriene E4 [extracellular space] <=> Leukotriene E4 [bc]

3884. Exchange of Leukotriene E4 (from[e] toblood) (CD4Tcells_EX_leuktrE4(e)_[bc])
   Leukotriene E4 [extracellular space] <=> Leukotriene E4 [bc]

3885. Exchange of Leukotriene E4 (from[e] toblood) (Nkcells_EX_leuktrE4(e)_[bc])
   Leukotriene E4 [extracellular space] <=> Leukotriene E4 [bc]

3886. Exchange of Leukotriene E4 (from[e] toblood) (Monocyte_EX_leuktrE4(e)_[bc])
   Leukotriene E4 [extracellular space] <=> Leukotriene E4 [bc]

3887. Exchange of Leukotriene E4 (from[e] toblood) (Platelet_EX_leuktrE4(e)_[bc])
   Leukotriene E4 [extracellular space] <=> Leukotriene E4 [bc]

3888. Exchange of Leukotriene E4 (from[e] toblood) (Spleen_EX_leuktrE4(e)_[bc])
   Leukotriene E4 [extracellular space] <=> Leukotriene E4 [bc]

3889. Exchange of Leukotriene E4 (from[e] toblood) (Skin_EX_leuktrE4(e)_[bc])
   Leukotriene E4 [extracellular space] <=> Leukotriene E4 [bc]

3890. Exchange of Leukotriene E4 (from[e] toblood) (Agland_EX_leuktrE4(e)_[bc])
   Leukotriene E4 [extracellular space] <=> Leukotriene E4 [bc]

3891. Exchange of Leukotriene E4 (from[e] toblood) (Ovary_EX_leuktrE4(e)_[bc])
   Leukotriene E4 [extracellular space] <=> Leukotriene E4 [bc]

3892. Exchange of Linoelaidic Acid (from[e] toblood) (Liver_EX_lneldc(e)_[bc])
   Linoelaidic Acid (All Trans C18:2) [extracellular space] <=> Linoelaidic Acid (All Trans C18:2) [bc]

3893. Carnitine O-PalmitoyltransferaseCarnitine TransferaseTransport into the Mitochondria (Carnitine)Fatty Acid Transport via DiffusionTransport of 6Z,9Z-OctadecadienoylcarnitineTransport of 6Z,9Z-Octadecadienoylcarnitine (BBB) (BBB_LNELDC[CSF]upt)
   Linoelaidic Acid (All Trans C18:2) [bc] => Linoelaidic Acid (All Trans C18:2) [csf]

3894. Exchange of Linoelaidic Acid (from[e] tocerebrospinal fluid) (Brain_EX_lneldc(e)_[csf])
   Linoelaidic Acid (All Trans C18:2) [extracellular space] <=> Linoelaidic Acid (All Trans C18:2) [csf]

3895. Scord_EX_lneldc(e)_[csf]
   Linoelaidic Acid (All Trans C18:2) [extracellular space] <=> Linoelaidic Acid (All Trans C18:2) [csf]

3896. Carnitine O-PalmitoyltransferaseCarnitine TransferaseTransport into the Mitochondria (Carnitine)Fatty Acid Transport via DiffusionTransport of 6Z,9Z-OctadecadienoylcarnitineTransport of 6Z,9Z-Octadecadienoylcarnitine (BBB) (BBB_LNELDC[CSF]exp)
   Linoelaidic Acid (All Trans C18:2) [csf] => Linoelaidic Acid (All Trans C18:2) [bc]